# Oxidative phosphorylation - Novosphingobium sp. BL-52-GroH
KEGG pathway novb00190
Organism: Novosphingobium sp. BL-52-GroH (Prokaryotes > Bacteria > Alphaproteobacteria > Novosphingobium)
Genes are placed on KEGG's reference pathway by orthology. The organism may not use every step.
Only part of this genome's gene assignments is listed here.
Class: Metabolism > Energy metabolism

Reactions:
* Succinate + Quinone => Fumarate + Hydroquinone. Quinone + Succinate <=> Hydroquinone + Fumarate (R02164, EC 1.3.5.1). Catalysed by succinate dehydrogenase flavoprotein subunit: sdhA (ACFFDA_29075); succinate dehydrogenase membrane anchor subunit: sdhD (ACFFDA_29070).
* Ubiquinone + NADH + H+ => Ubiquinol + NAD+. Ubiquinone + NADH + H+ + 4 H+ <=> Ubiquinol + NAD+ + 4 H+ (R11945, EC 7.1.1.2). Catalysed by NADH-quinone oxidoreductase subunit A: ACFFDA_14495; NADH-quinone oxidoreductase subunit F: nuoF (ACFFDA_14460); NADH-quinone oxidoreductase subunit G: nuoG (ACFFDA_14455); NADH-quinone oxidoreductase subunit H: nuoH (ACFFDA_14450); NADH-quinone oxidoreductase subunit I: nuoI (ACFFDA_14445); NADH-quinone oxidoreductase subunit K: nuoK (ACFFDA_14435); NADH-quinone oxidoreductase subunit L: nuoL (ACFFDA_14430); NADH-quinone oxidoreductase subunit N: nuoN (ACFFDA_14420).

Other genes on the map:
* petA (ACFFDA_21060): ubiquinol-cytochrome c reductase iron-sulfur subunit [K00411; EC 7.1.1.8]
* ppa (ACFFDA_23780): inorganic pyrophosphatase [K01507; EC 3.6.1.1]
* ACFFDA_17130: F0F1 ATP synthase subunit A [K02108]
* atpA (ACFFDA_15110): F-type H+/Na+-transporting ATPase subunit alpha [K02111; EC 7.1.2.2, 7.2.2.1]
* atpD (ACFFDA_15120): F-type H+/Na+-transporting ATPase subunit beta [K02112; EC 7.1.2.2, 7.2.2.1]
* ctaD (ACFFDA_24310): cytochrome c oxidase subunit I [K02274; EC 7.1.1.9]
* coxB (ACFFDA_24305): cytochrome c oxidase subunit II [K02275; EC 7.1.1.9]
* cyoB (ACFFDA_22985): cytochrome o ubiquinol oxidase subunit I [K02298; EC 7.1.1.3]
* cyoD (ACFFDA_22995): cytochrome o ubiquinol oxidase subunit IV [K02300]
* ppk2 (ACFFDA_00925): polyphosphate kinase [K22468; EC 2.7.4.34]
* ppk2 (ACFFDA_26315): polyphosphate kinase [K22468; EC 2.7.4.34]

Modules complete in this genome:
* NADH:quinone oxidoreductase, prokaryotes (M00144)
* Succinate dehydrogenase, prokaryotes (M00149)
* Cytochrome bc1 complex respiratory unit (M00151)
* Cytochrome c oxidase, prokaryotes (M00155)
* F-type ATPase, prokaryotes and chloroplasts (M00157)
